Pyruvate Metabolism in Escherichia coli str. K-12 substr. MG1655
Subsystem of E. coli iAF1260 (cslavenc/allofbiologyateth), a genome-scale metabolic model of Escherichia coli str. K-12 substr. MG1655. It holds 9 reactions and 36 genes.

reaction | equation | compartment | EC | gene rule | PMID
acetate kinase | Acetate + ATP <=> Acetyl phosphate + ADP | cytosol | 2.7.2.1 | (ackA [b2296]) or (tdcD [b3115]) or (purT [b1849]) | -
phosphotransacetylase | Acetyl-CoA + Phosphate <=> Acetyl phosphate + CoA | cytosol | 2.3.1.8 | (pta [b2297]) or (eutD [b2458]) | -
acetyl-CoA synthetase | Acetate + ATP + CoA => Acetyl-CoA + AMP + Diphosphate | cytosol | 6.2.1.1 | acs [b4069] | -
acetaldehyde dehydrogenase (acetylating) | Acetaldehyde + CoA + NAD+ <=> Acetyl-CoA + H+ + NADH | cytosol | 1.2.1.10 | (adhE [b1241]) or (mhpF [b0351]) | -
alcohol dehydrogenase (ethanol) | Ethanol + NAD+ <=> Acetaldehyde + H+ + NADH | cytosol | 1.1.1.1 | (adhP [b1478]) or (frmA [b0356]) or (adhE [b1241]) | -
D-lactate dehydrogenase | D-Lactate + NAD+ <=> H+ + NADH + Pyruvate | cytosol | 1.1.1.28 | (dld [b2133]) or (ldhA [b1380]) | -
pyruvate formate lyase | CoA + Pyruvate => Acetyl-CoA + Formate | cytosol | 2.3.1.54 | (pflD [b3951] and pflC [b3952]) or (grcA [b2579]) and (pflA [b0902] and pflB [b0903]) or (pflA [b0902] and tdcE [b3114]) or (pflA [b0902] and pflB [b0903]) | -
Formate-hydrogen lyase | Formate + H+ => CO2 + H2 | cytosol | - | (hyfB [b2482] and hyfG [b2487] and hyfH [b2488] and hyfD [b2484] and hyfJ [b2490] and hyfI [b2489] and hyfC [b2483] and hyfF [b2486] and hyfA [b2481] and hyfE [b2485]) and (fdhF [b4079]) or (fdhF [b4079]) and (hycE [b2721] and hycC [b2723] and hycB [b2724] and hycD [b2722] and hycF [b2720] and hycG [b2719]) | - Closed in the default model.
oxaloacetate decarboxylase | H+ + Oxaloacetate => CO2 + Pyruvate | cytosol | 4.1.1.3 | eda [b1850] | -

Genes: adhE, mhpF, ackA, tdcD, purT, acs, adhP, frmA, hyfB, hyfG, hyfH, hyfD, hyfJ, hyfI, hyfC, hyfF, hyfA, hyfE, fdhF, hycE, hycC, hycB, hycD, hycF, hycG, dld, ldhA, eda, pflD, pflC, grcA, pflA, pflB, tdcE, pta, eutD